One subsystem of The Consensus Genome-Scale Metabolic Model of Yeast (rpazuki/Organisms-Of-Interest), a genome-scale metabolic model of an organism or community that the file does not name: 69 reactions and 36 genes.

1. 3-methyl-2-oxobutanoate decarboxylase, EC 4.1.1.-, 4.1.1.1, 4.1.1.43, 4.1.1.74
   3-methyl-2-oxobutanoate + H+ -> CO2 + isobutyraldehyde  (cytoplasm)
   Genes: YDL080C
   Evidence: PMID 12902239

2. aldehyde dehydrogenase (isobutyl alcohol, NAD), EC 1.1.1.-, 1.1.1.1, 1.1.1.284
   H+ + isobutyraldehyde + NADH -> isobutanol + NAD  (cytoplasm)
   Genes: YMR083W or YDL168W or YMR083W
   Evidence: PMID 12702265

3. aldehyde dehydrogenase (isobutyl alcohol, NADP), EC 1.1.1.2
   H+ + isobutyraldehyde + NADPH -> isobutanol + NADP(+)  (cytoplasm)
   Genes: YCR105W or YCR105W
   Evidence: PMID 11742541, 12423374

4. aldehyde dehydrogenase (acetaldehyde, NADP), EC 1.2.1.4
   acetaldehyde + H2O + NADP(+) -> acetate + 2 H+ + NADPH  (cytoplasm)
   Genes: YER073W or YER073W or YER073W
   Evidence: PMID 15256563

5. acetyl-CoA synthetase, EC 6.2.1.1
   acetate + ATP + CoA -> acetyl-CoA + AMP + diphosphate  (cytoplasm)
   Genes: YAL054C or YAL054C
   Evidence: PMID 8910545

6. aldehyde dehydrogenase (indole-3-acetaldehyde, NADP), EC 1.2.1.4
   H2O + indol-3-ylacetaldehyde + NADP(+) -> 2 H+ + indole-3-acetate + NADPH  (cytoplasm)
   Genes: YER073W or YER073W or YER073W

7. 3-methyl-2-oxopentanoate decarboxylase, EC 4.1.1.-, 4.1.1.1, 4.1.1.43, 4.1.1.74
   (S)-3-methyl-2-oxopentanoate + H+ -> 2-methylbutanal + CO2  (cytoplasm)
   Genes: YDL080C
   Evidence: PMID 12902239

8. aldehyde dehydrogenase (2-methylbutanol, NAD), EC 1.1.1.-, 1.1.1.1, 1.1.1.284
   2-methylbutanal + H+ + NADH -> 2-methylbutanol + NAD  (cytoplasm)
   Genes: YMR083W or YDL168W or YMR083W
   Evidence: PMID 12702265

9. aldehyde dehydrogenase (2-methylbutanol, NADP), EC 1.1.1.-, 1.1.1.2
   2-methylbutanal + H+ + NADPH -> 2-methylbutanol + NADP(+)  (cytoplasm)
   Genes: YCR105W or YCR105W or YOR120W or YOR120W
   Evidence: PMID 12210903, 12423374

10. 4-methyl-2-oxopentanoate decarboxylase, EC 4.1.1.-
   4-methyl-2-oxopentanoate + H+ -> 3-methylbutanal + CO2  (cytoplasm)
   Genes: YDL080C
   Evidence: PMID 12902239

11. aldehyde dehydrogenase (isoamyl alcohol, NAD), EC 1.1.1.-, 1.1.1.1, 1.1.1.284
   3-methylbutanal + H+ + NADH -> isoamylol + NAD  (cytoplasm)
   Genes: YMR083W or YDL168W or YMR083W
   Evidence: PMID 12702265

12. aldehyde dehydrogenase (isoamyl alcohol, NADP), EC 1.1.1.2
   3-methylbutanal + H+ + NADPH -> isoamylol + NADP(+)  (cytoplasm)
   Genes: YCR105W or YCR105W
   Evidence: PMID 11742541, 12423374

13. acetyl-CoA synthetase nuclear, EC 6.2.1.1
   acetate + ATP + CoA -> acetyl-CoA + AMP + diphosphate  (nucleus)
   Genes: YAL054C or YAL054C
   Evidence: PMID 16857587

14. mitochondrial alcohol dehydrogenase, EC 1.1.1.1
   acetaldehyde + H+ + NADH -> ethanol + NAD  (mitochondrion)
   Genes: YMR083W or YMR083W or YGL256W
   Evidence: PMID 12499363

15. aldehyde dehydrogenase (2-methylbutanol, NAD), EC 1.1.1.1
   2-methylbutanal + H+ + NADH -> 2-methylbutanol + NAD  (mitochondrion)
   Genes: YMR083W or YMR083W or YGL256W
   Evidence: PMID 12499363

16. aldehyde dehydrogenase (2-phenylethanol, NAD), EC 1.1.1.-, 1.1.1.1, 1.1.1.284
   H+ + NADH + phenylacetaldehyde -> 2-phenylethanol + NAD  (cytoplasm)
   Genes: YMR083W or YDL168W or YMR083W
   Evidence: PMID 12702265

17. aldehyde dehydrogenase (2-phenylethanol, NAD), EC 1.1.1.1
   H+ + NADH + phenylacetaldehyde -> 2-phenylethanol + NAD  (mitochondrion)
   Genes: YMR083W or YMR083W or YGL256W
   Evidence: PMID 12499363

18. aldehyde dehydrogenase (2-phenylethanol, NADP), EC 1.1.1.2
   H+ + NADPH + phenylacetaldehyde -> 2-phenylethanol + NADP(+)  (cytoplasm)
   Genes: YCR105W or YCR105W
   Evidence: PMID 11742541, 12423374

19. aldehyde dehydrogenase (3-aminopropanal, NAD), EC 1.2.1.3
   3-aminopropanal + H2O + NAD -> beta-alanine + 2 H+ + NADH  (cytoplasm)
   Genes: YMR170C or YMR110C or YMR170C
   Evidence: PMID 12586697

20. aldehyde dehydrogenase (acetylaldehyde, NAD), EC 1.2.1.5
   acetaldehyde + H2O + NAD -> acetate + 2 H+ + NADH  (mitochondrion)
   Genes: YER073W or YER073W or YER073W
   Evidence: PMID 15256563

21. acetyl-CoA synthetase, EC 6.2.1.1
   acetate + ATP + CoA -> acetyl-CoA + AMP + diphosphate  (mitochondrion)
   Genes: YAL054C or YAL054C

22. aldehyde dehydrogenase (acetylaldehyde, NADP), EC 1.2.1.5
   acetaldehyde + H2O + NADP(+) -> acetate + 2 H+ + NADPH  (mitochondrion)
   Genes: YER073W or YER073W or YER073W
   Evidence: PMID 15256563

23. aldehyde dehydrogenase (indole-3-acetaldehyde, NAD), EC 1.2.1.5
   H2O + indol-3-ylacetaldehyde + NAD -> 2 H+ + indole-3-acetate + NADH  (mitochondrion)
   Genes: YER073W or YER073W or YER073W

24. aldehyde dehydrogenase (indole-3-acetaldehyde, NADP), EC 1.2.1.5
   H2O + indol-3-ylacetaldehyde + NADP(+) -> 2 H+ + indole-3-acetate + NADPH  (mitochondrion)
   Genes: YER073W or YER073W or YER073W
   Evidence: PMID 9675847

25. aldehyde dehydrogenase (isoamyl alcohol, NAD), EC 1.1.1.1
   3-methylbutanal + H+ + NADH -> isoamylol + NAD  (mitochondrion)
   Genes: YMR083W or YMR083W or YGL256W
   Evidence: PMID 12499363

26. aldehyde dehydrogenase (isobutyl alcohol, NAD), EC 1.1.1.1
   H+ + isobutyraldehyde + NADH -> isobutanol + NAD  (mitochondrion)
   Genes: YMR083W or YMR083W or YGL256W
   Evidence: PMID 12499363

27. aldehyde dehydrogenase (phenylacetaldehyde, NAD), EC 1.2.1.3
   H2O + NAD + phenylacetaldehyde -> 2 H+ + NADH + phenylacetic acid  (cytoplasm)
   Genes: YMR170C or YMR170C
   Evidence: PMID 8801420

28. aldehyde dehydrogenase (tryptophol, NAD), EC 1.1.1.1
   H+ + indol-3-ylacetaldehyde + NADH -> NAD + tryptophol  (mitochondrion)
   Genes: YMR083W or YMR083W or YGL256W
   Evidence: PMID 12499363

29. Aminobutyraldehyde dehydrogenase, EC 1.2.1.5
   4-aminobutanal + H2O + NAD -> gamma-aminobutyrate + 2 H+ + NADH  (mitochondrion)
   Genes: YER073W or YER073W or YER073W

30. D-fructose 1-phosphate D-glyceraldehyde-3-phosphate-lyase, EC 4.1.2.13
   D-fructose 1-phosphate <-> D-glyceraldehyde + dihydroxyacetone phosphate  (cytoplasm)
   Genes: YKL060C

31. fructose-bisphosphate aldolase, EC 4.1.2.13
   D-fructose 1,6-bisphosphate <-> dihydroxyacetone phosphate + glyceraldehyde 3-phosphate  (cytoplasm)
   Genes: YKL060C
   Evidence: PMID 8435847

32. sedoheptulose 1,7-bisphosphate D-glyceraldehyde-3-phosphate-lyase, EC 4.1.2.13
   sedoheptulose 1,7-bisphosphate <-> D-erythrose 4-phosphate + dihydroxyacetone phosphate  (cytoplasm)
   Genes: YKL060C

33. triose-phosphate isomerase, EC 5.3.1.1
   dihydroxyacetone phosphate <-> glyceraldehyde 3-phosphate  (cytoplasm)
   Genes: YDR050C
   Evidence: PMID 6759603

34. glyceraldehyde-3-phosphate dehydrogenase, EC 1.2.1.12
   glyceraldehyde 3-phosphate + NAD + phosphate <-> 1,3-bisphospho-D-glycerate + H+ + NADH  (cytoplasm)
   Genes: YJR009C
   Evidence: PMID 3905788

35. phosphoglycerate kinase, EC 2.7.2.3
   1,3-bisphospho-D-glycerate + ADP <-> 3-phosphonato-D-glycerate(3-) + ATP  (cytoplasm)
   Genes: YCR012W
   Evidence: PMID 6347186

36. enolase, EC 4.2.1.11
   2-phospho-D-glyceric acid <-> H2O + phosphoenolpyruvate  (cytoplasm)
   Genes: YPL281C
   Evidence: PMID 7520111

37. pyruvate kinase, EC 2.7.1.40
   ADP + H+ + phosphoenolpyruvate -> ATP + pyruvate  (cytoplasm)
   Genes: YOR347C
   Evidence: PMID 6185493

38. pyruvate decarboxylase, EC 4.1.1.-, 4.1.1.1, 4.1.1.43, 4.1.1.74
   H+ + pyruvate -> acetaldehyde + CO2  (cytoplasm)
   Genes: YDL080C

39. acetaldehyde condensation, EC 4.1.1.-, 4.1.1.1, 4.1.1.43, 4.1.1.74
   2 acetaldehyde -> (R)-acetoin  (cytoplasm)
   Genes: YDL080C
   Evidence: PMID 12902239

40. pyruvate decarboxylase (acetoin-forming), EC 4.1.1.-, 4.1.1.1, 4.1.1.43, 4.1.1.74
   acetaldehyde + H+ + pyruvate -> (R)-acetoin + CO2  (cytoplasm)
   Genes: YDL080C
   Evidence: PMID 12902239

41. alcohol dehydrogenase, (acetaldehyde to ethanol), EC 1.1.1.1
   acetaldehyde + H+ + NADH -> ethanol + NAD  (cytoplasm)
   Genes: YMR083W or YMR083W
   Evidence: PMID 12499363

42. alcohol dehydrogenase (ethanol to acetaldehyde), EC 1.1.1.1
   ethanol + NAD -> acetaldehyde + H+ + NADH  (cytoplasm)
   Genes: YMR083W or YMR083W
   Evidence: PMID 12702265

43. acetaldehyde dehydrogenase, EC 1.2.1.3
   acetaldehyde + H2O + NAD -> acetate + H+ + NADH  (cytoplasm)
   Genes: YER073W or YMR170C or YER073W or YMR110C or YER073W or YMR170C

44. formaldehyde dehydrogenase, EC 1.1.1.-, 1.1.1.1, 1.1.1.284
   formaldehyde + glutathione + NAD -> H+ + NADH + S-formylglutathione  (cytoplasm)
   Genes: YDL168W

45. glycine cleavage system, EC 1.4.4.2, 1.8.1.4, 2.1.2.10
   L-glycine + NAD + THF -> 5,10-methylenetetrahydrofolate + ammonium + CO2 + NADH  (mitochondrion)
   Genes: (YAL044C and YDR019C and YFL018C and YMR189W) or (YAL044C and YDR019C and YFL018C and YMR189W)

46. hexokinase (D-fructose:ATP), EC 2.7.1.1
   ATP + D-fructose -> ADP + D-fructose 6-phosphate + H+  (cytoplasm)
   Genes: YLR446W or YGL253W

47. glucose-6-phosphate isomerase, EC 5.3.1.9
   D-glucose 6-phosphate <-> D-fructose 6-phosphate  (cytoplasm)
   Genes: YBR196C
   Evidence: PMID 8435847

48. phosphofructokinase, EC 2.7.1.11
   ATP + D-fructose 6-phosphate -> ADP + D-fructose 1,6-bisphosphate + H+  (cytoplasm)
   Genes: YGR240C
   Evidence: PMID 3007939

49. fructose-bisphosphatase, EC 3.1.3.11
   D-fructose 1,6-bisphosphate + H2O -> D-fructose 6-phosphate + phosphate  (cytoplasm)
   Genes: YLR377C

50. hexokinase (D-glucose:ATP), EC 2.7.1.1, 2.7.1.2
   ATP + D-glucose -> ADP + D-glucose 6-phosphate + H+  (cytoplasm)
   Genes: YLR446W or YDR516C or YGL253W
   Evidence: PMID 6394965

51. phosphoglucomutase, EC 5.4.2.2
   D-glucose 6-phosphate <-> D-glucose 1-phosphate  (cytoplasm)
   Genes: YKL127W
   Evidence: PMID 18042468, 8119301

52. hexokinase (D-mannose:ATP), EC 2.7.1.1
   ATP + D-mannose -> ADP + D-mannose 6-phosphate + H+  (cytoplasm)
   Genes: YLR446W or YGL253W

53. indole-3-pyruvate decarboxylase, EC 4.1.1.-, 4.1.1.1, 4.1.1.43, 4.1.1.74
   H+ + indole-3-pyruvate -> CO2 + indol-3-ylacetaldehyde  (cytoplasm)
   Genes: YDL080C
   Evidence: PMID 12902239

54. aldehyde dehydrogenase (tryptophol, NAD), EC 1.1.1.-, 1.1.1.1, 1.1.1.284
   H+ + indol-3-ylacetaldehyde + NADH -> NAD + tryptophol  (cytoplasm)
   Genes: YMR083W or YDL168W or YMR083W
   Evidence: PMID 12702265

55. phosphoenolpyruvate carboxykinase, EC 4.1.1.49
   ATP + oxaloacetate -> ADP + CO2 + phosphoenolpyruvate  (cytoplasm)
   Genes: YKR097W

56. phosphopentomutase, EC 5.4.2.2, 5.4.2.7
   alpha-D-ribose 1-phosphate(2-) <-> ribose-5-phosphate  (cytoplasm)
   Genes: YKL127W

57. pyruvate dehydrogenase, EC 1.2.4.1, 1.8.1.4, 2.3.1.12
   CoA + NAD + pyruvate -> acetyl-CoA + CO2 + NADH  (mitochondrion)
   Genes: YBR221C and YER178W and YFL018C and YGR193C and YNL071W
   Evidence: PMID 8433986

58. tetrahydrofolate aminomethyltransferase, EC 1.4.4.2, 1.8.1.4, 2.1.2.10
   5,10-methenyl-THF + H2O -> 5-formyltetrahydrofolic acid + H+  (mitochondrion)
   Genes: (YAL044C and YDR019C and YFL018C and YMR189W) or (YAL044C and YDR019C and YFL018C and YMR189W)

59. UDPglucose 4-epimerase, EC 5.1.3.2, 5.1.3.3
   UDP-D-glucose <-> UDP-D-galactose  (cytoplasm)
   Genes: YBR019C

60. glycine-cleavage complex (lipoamide), EC 1.4.4.2, 1.8.1.4, 2.1.2.10
   H+ + L-glycine + lipoamide -> CO2 + S(8)-aminomethyldihydrolipoamide  (mitochondrion)
   Genes: (YAL044C and YDR019C and YFL018C and YMR189W) or (YAL044C and YDR019C and YFL018C and YMR189W)

61. glycine-cleavage system (lipoamide), EC 1.4.4.2, 1.8.1.4, 2.1.2.10
   S(8)-aminomethyldihydrolipoamide + THF -> 5,10-methylenetetrahydrofolate + ammonium + dihydrolipoamide  (mitochondrion)
   Genes: (YAL044C and YDR019C and YFL018C and YMR189W) or (YAL044C and YDR019C and YFL018C and YMR189W)

62. glycine-cleavage complex (lipoamide), EC 1.2.4.2, 1.4.4.2, 1.8.1.4, 2.1.2.10, 2.3.1.61
   dihydrolipoamide + NAD -> H+ + lipoamide + NADH  (mitochondrion)
   Genes: (YAL044C and YDR019C and YFL018C and YMR189W) or (YDR148C and YFL018C and YIL125W) or (YAL044C and YDR019C and YFL018C and YMR189W)

63. oxoglutarate dehydrogenase (lipoamide), EC 1.2.4.2, 1.8.1.4, 2.3.1.61
   2-oxoglutarate + H+ + lipoamide -> CO2 + S(8)-succinyldihydrolipoamide  (mitochondrion)
   Genes: YDR148C and YFL018C and YIL125W
   Evidence: PMID 10224250

64. oxoglutarate dehydrogenase (dihydrolipoamide S-succinyltransferase), EC 1.2.4.2, 1.8.1.4, 2.3.1.61
   CoA + S(8)-succinyldihydrolipoamide -> dihydrolipoamide + succinyl-CoA  (mitochondrion)
   Genes: YDR148C and YFL018C and YIL125W
   Evidence: PMID 2178788

65. glycine-cleavage complex (lipoylprotein), EC 1.4.4.2, 1.8.1.4, 2.1.2.10
   H+ + L-glycine + lipoylprotein -> CO2 + S(8)-aminomethyldihydrolipoylprotein  (mitochondrion)
   Genes: (YAL044C and YDR019C and YFL018C and YMR189W) or (YAL044C and YDR019C and YFL018C and YMR189W)

66. glycine-cleavage complex (lipoylprotein), EC 1.4.4.2, 1.8.1.4, 2.1.2.10
   S(8)-aminomethyldihydrolipoylprotein + THF -> 5,10-methylenetetrahydrofolate + ammonium + dihydrolipoylprotein  (mitochondrion)
   Genes: (YAL044C and YDR019C and YFL018C and YMR189W) or (YAL044C and YDR019C and YFL018C and YMR189W)

67. glycine-cleavage complex (lipoylprotein), EC 1.4.4.2, 1.8.1.4, 2.1.2.10
   dihydrolipoylprotein + NAD -> H+ + lipoylprotein + NADH  (mitochondrion)
   Genes: (YAL044C and YDR019C and YFL018C and YMR189W) or (YAL044C and YDR019C and YFL018C and YMR189W)

68. phosphofructokinase (s7p), EC 2.7.1.11
   ATP + sedoheptulose 7-phosphate -> ADP + H+ + sedoheptulose 1,7-bisphosphate  (cytoplasm)
   Genes: YGR240C

69. sedoheptulose bisphosphatase, EC 3.1.3.37
   sedoheptulose 1,7-bisphosphate -> phosphate + sedoheptulose 7-phosphate  (cytoplasm)
   Genes: YKR043C
   Evidence: PMID 21663798, 22672422

Genes: YDL080C, YAL054C, YMR083W, YGL256W, YDL168W, YCR105W, YOR120W, YMR170C, YMR110C, YER073W, YKL060C, YPL281C, YLR377C, YBR196C, YJR009C, YAL044C, YDR019C, YFL018C, YMR189W, YDR148C, YIL125W, YLR446W, YGL253W, YDR516C, YKR097W, YGR240C, YKL127W, YCR012W, YBR221C, YER178W, YGR193C, YNL071W, YOR347C, YDR050C, YBR019C, YKR043C

Subsystem: Glycolysis